Metabolic pathways - Pseudoxanthomonas mexicana (part 8 of 8)
KEGG pathway pmex01100
Organism: Pseudoxanthomonas mexicana (Prokaryotes > Bacteria > other Gammaproteobacteria > Pseudoxanthomonas)
Derived from the reference map by orthology, which does not show that the pathway is active here.

## Further reactions
* Lactosylceramide sulfate <=> Gangliotriaosylceramide-II3 sulfate. Gangliotriaosylceramide-II3 sulfate + H2O <=> Lactosylceramide sulfate + N-Acetyl-D-galactosamine (R12963, EC 3.2.1.52). Catalysed by hexosaminidase: H4W19_14180.
* Glutathione <=> Cys-Gly. Glutathione + H2O <=> Cys-Gly + L-Glutamate (R00494, EC 3.4.19.13). Catalysed by gamma-glutamyltranspeptidase / glutathione hydrolase: ggt (H4W19_08160), ggt (H4W19_12855).
* Cys-Gly <=> Glycine + L-Cysteine. Cys-Gly + H2O <=> L-Cysteine + Glycine (R00899, EC 3.4.11.1). Catalysed by leucyl aminopeptidase: H4W19_10790, H4W19_16580.
* Glutathione <=> (5-L-Glutamyl)-L-amino acid. Glutathione + L-Amino acid <=> Cys-Gly + (5-L-Glutamyl)-L-amino acid (R01262, EC 2.3.2.2). Catalysed by gamma-glutamyltranspeptidase / glutathione hydrolase: ggt.
* Glutathione <=> R-S-Glutathione. RX + Glutathione <=> Halide + R-S-Glutathione (R03522, EC 2.5.1.18). Catalysed by glutathione S-transferase: H4W19_02965, H4W19_03015, H4W19_06200, H4W19_06275, H4W19_17555, H4W19_18165.
* R-S-Glutathione <=> R-S-Cysteinylglycine. R-S-Glutathione + H2O <=> R-S-Cysteinylglycine + L-Glutamate (R03916, EC 2.3.2.2). Catalysed by gamma-glutamyltranspeptidase / glutathione hydrolase: ggt.
* R-S-Cysteinylglycine <=> S-Substituted L-cysteine. R-S-Cysteinylglycine + H2O <=> S-Substituted L-cysteine + Glycine (R04951, EC 3.4.11.1). Catalysed by leucyl aminopeptidase: H4W19_10790, H4W19_16580.
* Glutathione disulfide <=> Glutathione. 2 Glutathione + NADP+ <=> Glutathione disulfide + NADPH + H+ (R00115, EC 1.8.1.7). Catalysed by glutathione reductase (NADPH): gorA (H4W19_00495).
* Glutathione disulfide <=> Glutathione. Hydrogen peroxide + 2 Glutathione <=> Glutathione disulfide + 2 H2O (R00274, EC 1.11.1.9). Catalysed by glutathione peroxidase: H4W19_03165, H4W19_05965.
* Glutathione disulfide <=> Glutathione. 2 Glutathione + ROOH <=> Glutathione disulfide + H2O + ROH (R12578, EC 1.11.1.27). Catalysed by glutaredoxin/glutathione-dependent peroxiredoxin: H4W19_05990.
* Nitroalkane <=> Nitrite. Ethylnitronate + Oxygen + Reduced FMN <=> Acetaldehyde + Nitrite + FMN + H2O (R00025, EC 1.13.12.16). Catalysed by nitronate monooxygenase: H4W19_06485.
* Peptide <=> L-Proline. Peptide + H2O <=> L-Proline + Peptide (R00135, EC 3.4.11.5). Catalysed by proline iminopeptidase: pip (H4W19_03420), H4W19_04645, pip (H4W19_17615).
* 4-Hydroxy-2-oxoglutarate <=> Glyoxylate. 4-Hydroxy-2-oxoglutarate <=> Pyruvate + Glyoxylate (R00470, EC 4.1.3.42). Catalysed by 2-dehydro-3-deoxyphosphogluconate aldolase / (4S)-4-hydroxy-2-oxoglutarate aldolase: H4W19_05865.
* L-Asparagine <=> L-Aspartate. L-Asparagine + H2O <=> L-Aspartate + Ammonia (R00485, EC 3.5.1.1). Catalysed by L-asparaginase: H4W19_17760; L-asparaginase / beta-aspartyl-peptidase: H4W19_11900, H4W19_17395.
* L-Asparagine <=> L-Aspartate. ATP + L-Aspartate + L-Glutamine + H2O <=> AMP + Diphosphate + L-Asparagine + L-Glutamate (R00578, EC 6.3.5.4). Catalysed by asparagine synthase (glutamine-hydrolysing): asnB (H4W19_07275), asnB (H4W19_07725).
* ITP <=> IMP. ITP + H2O <=> IMP + Diphosphate (R00720, EC 3.6.1.66). Catalysed by XTP/dITP diphosphohydrolase: rdgB; nucleoside triphosphate diphosphatase: mazG.
* ITP <=> IDP. ATP + IDP <=> ADP + ITP (R00722, EC 2.7.4.6). Catalysed by nucleoside-diphosphate kinase: ndk.
* Ethanol <=> Acetaldehyde. Ethanol + NAD+ <=> Acetaldehyde + NADH + H+ (R00754, EC 1.1.1.1). Catalysed by S-(hydroxymethyl)glutathione dehydrogenase / alcohol dehydrogenase: H4W19_14370; alcohol dehydrogenase, propanol-preferring: adhP.
* D-Ribose <=> D-Ribose 5-phosphate. ATP + D-Ribose <=> ADP + D-Ribose 5-phosphate (R01051, EC 2.7.1.15). Catalysed by ribokinase: H4W19_15900, H4W19_16840.
* ADP-ribose <=> D-Ribose 5-phosphate. ADP-ribose + H2O <=> AMP + D-Ribose 5-phosphate (R01054, EC 3.6.1.13, 3.6.1.-). Catalysed by ADP-ribose diphosphatase: H4W19_17625; ADP compounds hydrolase: nudE (H4W19_17340).
* 2-Oxosuccinamate <=> Oxaloacetate. 2-Oxosuccinamate + H2O <=> Oxaloacetate + Ammonia (R00348, EC 3.5.1.3). Catalysed by omega-amidase: H4W19_06345.
* 5-Methylcytosine <=> Thymine. 5-Methylcytosine + H2O <=> Thymine + Ammonia (R01411, EC 3.5.4.1). Catalysed by cytosine/creatinine deaminase: H4W19_15485.
* 1,4-beta-D-Xylan <=> D-Xylose. D-Xylose + 1,4-beta-D-Xylan <=> 1,4-beta-D-Xylan + H2O (R01433, EC 3.2.1.37). Catalysed by xylan 1,4-beta-xylosidase: H4W19_15830.
* Cob(I)alamin <=> Cobamide coenzyme. ATP + Cob(I)alamin <=> Triphosphate + Cobamide coenzyme (R01492, EC 2.5.1.17). Catalysed by cob(I)alamin adenosyltransferase: H4W19_17495.
* Deoxycytidine <=> dCMP. dCMP + H2O <=> Deoxycytidine + Orthophosphate (R01664, EC 3.1.3.5). Catalysed by 5'-nucleotidase: H4W19_03275; 5'/3'-nucleotidase: surE.
* Pyridoxal <=> Pyridoxamine. Pyridoxamine + H2O + Oxygen <=> Pyridoxal + Ammonia + Hydrogen peroxide (R01710, EC 1.4.3.5). Catalysed by pyridoxamine 5'-phosphate oxidase: pdxH.
* Pyridoxal <=> Pyridoxine. Pyridoxine + Oxygen <=> Pyridoxal + Hydrogen peroxide (R01711, EC 1.4.3.5). Catalysed by pyridoxamine 5'-phosphate oxidase: pdxH.
* (R)-S-Lactoylglutathione <=> (R)-Lactate. (R)-S-Lactoylglutathione + H2O <=> Glutathione + (R)-Lactate (R01736, EC 3.1.2.6). Catalysed by hydroxyacylglutathione hydrolase: gloB (H4W19_01400).
* 2-Keto-D-gluconic acid <=> D-Gluconic acid. D-Gluconic acid + NADP+ <=> 2-Keto-D-gluconic acid + NADPH + H+ (R01739, EC 1.1.1.215). Catalysed by glyoxylate/hydroxypyruvate/2-ketogluconate reductase: H4W19_06840.
* O-Acetyl-L-homoserine <=> L-Homoserine. Acetyl-CoA + L-Homoserine <=> CoA + O-Acetyl-L-homoserine (R01776, EC 2.3.1.31). Catalysed by homoserine O-acetyltransferase/O-succinyltransferase: H4W19_06405, H4W19_09185.
* O-Acetyl-L-homoserine <=> L-Homocysteine. O-Acetyl-L-homoserine + Thiosulfate + Thioredoxin + H+ <=> L-Homocysteine + Sulfite + Thioredoxin disulfide + Acetate (R02026). Catalysed by cystathionine gamma-synthase: H4W19_09180.
* N-Methylhistamine <=> Methylimidazole acetaldehyde. N-Methylhistamine + H2O + Oxygen <=> Methylimidazole acetaldehyde + Ammonia + Hydrogen peroxide (R04674, EC 1.4.3.4). Catalysed by monoamine oxidase: H4W19_13675.
* Arachidonate <=> Phosphatidylcholine. Phosphatidylcholine + H2O <=> 1-Acyl-sn-glycero-3-phosphocholine + Arachidonate (R01317, EC 3.1.1.4). Catalysed by phospholipase A1/A2: H4W19_06260.
* Nicotinamide-beta-riboside <=> Nicotinamide D-ribonucleotide. Nicotinamide D-ribonucleotide + H2O <=> Nicotinamide-beta-riboside + Orthophosphate (R02323, EC 3.1.3.5). Catalysed by 5'-nucleotidase: H4W19_03275; 5'/3'-nucleotidase: surE.
* Nicotinamide D-ribonucleotide <=> NAD+. NAD+ + H2O <=> AMP + Nicotinamide D-ribonucleotide (R00103, EC 3.6.1.22, 3.6.1.9). Catalysed by NAD+ diphosphatase: nudC; nucleoside triphosphate diphosphatase: mazG.
* Nicotinamide D-ribonucleotide <=> NAD+. ATP + Nicotinamide D-ribonucleotide <=> Diphosphate + NAD+ (R00137, EC 2.7.7.1, 2.7.7.18). Catalysed by nicotinate-nucleotide adenylyltransferase: nadD; bifunctional NMN adenylyltransferase/nudix hydrolase: H4W19_11120.
* Nicotinamide D-ribonucleotide <=> Nicotinamide. Nicotinamide D-ribonucleotide + Diphosphate <=> Nicotinamide + 5-Phospho-alpha-D-ribose 1-diphosphate (R01271, EC 2.4.2.12). Catalysed by nicotinamide phosphoribosyltransferase: H4W19_11125.
* Nicotinamide D-ribonucleotide <=> Nicotinate D-ribonucleotide. Nicotinamide D-ribonucleotide + H2O <=> Nicotinate D-ribonucleotide + Ammonia (R02322, EC 3.5.1.42). Catalysed by nicotinamide-nucleotide amidase: H4W19_07370.
* Deoxyuridine <=> dUMP. ATP + Deoxyuridine <=> ADP + dUMP (R02099, EC 2.7.1.21). Catalysed by thymidine kinase: H4W19_12300.
* Deoxyuridine <=> dUMP. dUMP + H2O <=> Deoxyuridine + Orthophosphate (R02102, EC 3.1.3.5). Catalysed by 5'-nucleotidase: H4W19_03275; 5'/3'-nucleotidase: surE.
* (R)-S-Lactoylglutathione <=> Methylglyoxal. (R)-S-Lactoylglutathione <=> Glutathione + Methylglyoxal (R02530, EC 4.4.1.5). Catalysed by lactoylglutathione lyase: H4W19_10350.
* beta-D-Fructose 6-phosphate <=> alpha-D-Glucose 6-phosphate. alpha-D-Glucose 6-phosphate <=> beta-D-Fructose 6-phosphate (R02740, EC 5.3.1.9). Catalysed by glucose-6-phosphate isomerase: pgi.
* 2-Deoxy-D-ribose 5-phosphate <=> Deoxyribose. 2-Deoxy-D-ribose 5-phosphate + ADP <=> Deoxyribose + ATP (R02750, EC 2.7.1.15). Catalysed by ribokinase: H4W19_15900, H4W19_16840.
* 3-Oxoacyl-[acyl-carrier protein] <=> (3R)-3-Hydroxyacyl-[acyl-carrier protein]. (3R)-3-Hydroxyacyl-[acyl-carrier protein] + NADP+ <=> 3-Oxoacyl-[acyl-carrier protein] + NADPH + H+ (R02767, EC 1.1.1.100). Catalysed by 3-oxoacyl-[acyl-carrier protein] reductase: fabG, H4W19_03345.
* (3R)-3-Hydroxyacyl-[acyl-carrier protein] <=> trans-2,3-Dehydroacyl-[acyl-carrier protein]. (3R)-3-Hydroxyacyl-[acyl-carrier protein] <=> trans-2,3-Dehydroacyl-[acyl-carrier protein] + H2O (R10208, EC 4.2.1.59). Catalysed by 3-hydroxyacyl-[acyl-carrier protein] dehydratase / trans-2-decenoyl-[acyl-carrier protein] isomerase: fabA; 3-hydroxyacyl-[acyl-carrier-protein] dehydratase: fabZ.
* UDP-N-acetylmuramoyl-L-alanyl-gamma-D-glutamyl-L-lysine <=> UDPMurNAc(oyl-L-Ala-D-gamma-Glu-L-Lys-D-Ala-D-Ala). ATP + UDP-N-acetylmuramoyl-L-alanyl-gamma-D-glutamyl-L-lysine + D-Alanyl-D-alanine <=> ADP + Orthophosphate + UDPMurNAc(oyl-L-Ala-D-gamma-Glu-L-Lys-D-Ala-D-Ala) (R04573, EC 6.3.2.10). Catalysed by UDP-N-acetylmuramoyl-tripeptide--D-alanyl-D-alanine ligase: H4W19_09430.
* UDPMurNAc(oyl-L-Ala-D-gamma-Glu-L-Lys-D-Ala-D-Ala) <=> MurAc(oyl-L-Ala-D-gamma-Glu-L-Lys-D-Ala-D-Ala)-diphospho-undecaprenol. UDPMurNAc(oyl-L-Ala-D-gamma-Glu-L-Lys-D-Ala-D-Ala) + di-trans,poly-cis-Undecaprenyl phosphate <=> UMP + MurAc(oyl-L-Ala-D-gamma-Glu-L-Lys-D-Ala-D-Ala)-diphospho-undecaprenol (R05629, EC 2.7.8.13). Catalysed by phospho-N-acetylmuramoyl-pentapeptide-transferase: H4W19_09425.
* MurAc(oyl-L-Ala-D-gamma-Glu-L-Lys-D-Ala-D-Ala)-diphospho-undecaprenol <=> Undecaprenyl-diphospho-N-acetylmuramoyl-(N-acetylglucosamine)-L-alanyl-gamma-D-glutamyl-L-lysyl-D-alanyl-D-alanine. MurAc(oyl-L-Ala-D-gamma-Glu-L-Lys-D-Ala-D-Ala)-diphospho-undecaprenol + UDP-N-acetyl-alpha-D-glucosamine <=> Undecaprenyl-diphospho-N-acetylmuramoyl-(N-acetylglucosamine)-L-alanyl-gamma-D-glutamyl-L-lysyl-D-alanyl-D-alanine + UDP (R05662, EC 2.4.1.227). Catalysed by UDP-N-acetylglucosamine--N-acetylmuramyl-(pentapeptide) pyrophosphoryl-undecaprenol N-acetylglucosamine transferase: murG.
* XTP <=> Xanthosine 5'-phosphate. XTP + H2O <=> Xanthosine 5'-phosphate + Diphosphate (R02720, EC 3.6.1.66). Catalysed by XTP/dITP diphosphohydrolase: rdgB.
* 5-Hydroxyindoleacetaldehyde <=> Serotonin. Serotonin + H2O + Oxygen <=> 5-Hydroxyindoleacetaldehyde + Ammonia + Hydrogen peroxide (R02908, EC 1.4.3.4). Catalysed by monoamine oxidase: H4W19_13675.
* Pantetheine <=> Pantetheine 4'-phosphate. ATP + Pantetheine <=> ADP + Pantetheine 4'-phosphate (R02971, EC 2.7.1.33). Catalysed by type III pantothenate kinase: H4W19_16010.
* Leukotriene B4 <=> Leukotriene A4. Leukotriene A4 + H2O <=> Leukotriene B4 (R03057, EC 3.3.2.6). Catalysed by leukotriene-A4 hydrolase: H4W19_15505.
* UDP-N-acetylmuramoyl-L-alanine <=> UDP-N-acetylmuramate. ATP + UDP-N-acetylmuramate + L-Alanine <=> ADP + Orthophosphate + UDP-N-acetylmuramoyl-L-alanine (R03193, EC 6.3.2.8). Catalysed by UDP-N-acetylmuramate--alanine ligase: H4W19_09410.
* O-Acetyl-L-homoserine <=> L-Cystathionine. O-Acetyl-L-homoserine + L-Cysteine <=> L-Cystathionine + Acetate (R03217, EC 2.5.1.48). Catalysed by cystathionine gamma-synthase: H4W19_09180.
* 3-Carboxy-cis,cis-muconate <=> 3,4-Dihydroxybenzoate. 3,4-Dihydroxybenzoate + Oxygen <=> 3-Carboxy-cis,cis-muconate (R01631, EC 1.13.11.3). Catalysed by protocatechuate 3,4-dioxygenase, beta subunit: H4W19_12665.
* 3'-AMP <=> Adenosine. 3'-AMP + H2O <=> Adenosine + Orthophosphate (R01562, EC 3.1.3.6). Catalysed by 5'/3'-nucleotidase: surE.
* 3'-UMP <=> Uridine. 3'-UMP + H2O <=> Uridine + Orthophosphate (R01877, EC 3.1.3.6). Catalysed by 5'/3'-nucleotidase: surE.
* Carbamate <=> Carbamoyl phosphate. ATP + Carbamate <=> ADP + Carbamoyl phosphate (R01395, EC 6.3.5.5). Catalysed by carbamoyl-phosphate synthase large subunit: carB; carbamoyl-phosphate synthase small subunit: carA.
* L-Selenocysteine <=> L-Alanine + Hydrogen selenide. L-Selenocysteine + Reduced acceptor <=> Hydrogen selenide + L-Alanine + Acceptor (R03599, EC 4.4.1.16). Catalysed by cysteine desulfurase / selenocysteine lyase: H4W19_08745.
* Linoleate <=> Phosphatidylcholine. Phosphatidylcholine + H2O <=> 1-Acyl-sn-glycero-3-phosphocholine + Linoleate (R07064, EC 3.1.1.4). Catalysed by phospholipase A1/A2: H4W19_06260.
* Glutaminyl-tRNA <=> L-Glutamine. ATP + L-Glutamine + tRNA(Gln) <=> AMP + Diphosphate + Glutaminyl-tRNA (R03652, EC 6.1.1.18). Catalysed by glutaminyl-tRNA synthetase: H4W19_17550.
* Aminoacetone <=> Methylglyoxal. Aminoacetone + H2O + Oxygen <=> Methylglyoxal + Ammonia + Hydrogen peroxide (R02529, EC 1.4.3.4). Catalysed by monoamine oxidase: H4W19_13675.
* Phylloquinone <=> Phylloquinol. Phylloquinone + NADH + H+ <=> Phylloquinol + NAD+ (R03816, EC 1.6.5.2). Catalysed by NAD(P)H dehydrogenase (quinone): wrbA; NAD(P)H dehydrogenase (quinone): H4W19_03225.
* 3'-CMP <=> Cytidine. 3'-CMP + H2O <=> Cytidine + Orthophosphate (R02370, EC 3.1.3.6). Catalysed by 5'/3'-nucleotidase: surE.
* 3-Hydroxyisovaleryl-CoA <=> 3-Methylcrotonyl-CoA. 3-Hydroxyisovaleryl-CoA <=> 3-Methylcrotonyl-CoA + H2O (R04137, EC 4.2.1.17). Catalysed by 3-hydroxyacyl-CoA dehydrogenase / enoyl-CoA hydratase / 3-hydroxybutyryl-CoA epimerase: H4W19_01885.
* Globoside <=> alpha-D-Galactosyl-(1->4)-beta-D-galactosyl-(1->4)-beta-D-glucosyl-(1<->1)-ceramide. alpha-D-Galactosyl-(1->4)-beta-D-galactosyl-(1->4)-beta-D-glucosyl-(1<->1)-ceramide + N-Acetyl-D-galactosamine <=> Globoside + H2O (R04184, EC 3.2.1.52). Catalysed by hexosaminidase: H4W19_14180.
* (2S,3S)-3-Hydroxy-2-methylbutanoyl-CoA <=> 2-Methylacetoacetyl-CoA. (2S,3S)-3-Hydroxy-2-methylbutanoyl-CoA + NAD+ <=> 2-Methylacetoacetyl-CoA + NADH + H+ (R04203, EC 1.1.1.35). Catalysed by 3-hydroxyacyl-CoA dehydrogenase / enoyl-CoA hydratase / 3-hydroxybutyryl-CoA epimerase: H4W19_01885.
* (2S,3S)-3-Hydroxy-2-methylbutanoyl-CoA <=> 2-Methylbut-2-enoyl-CoA. (2S,3S)-3-Hydroxy-2-methylbutanoyl-CoA <=> 2-Methylbut-2-enoyl-CoA + H2O (R04204, EC 4.2.1.17). Catalysed by 3-hydroxyacyl-CoA dehydrogenase / enoyl-CoA hydratase / 3-hydroxybutyryl-CoA epimerase: H4W19_01885.
* N-Acetyl-D-galactosaminyl-(N-acetylneuraminyl)-D-galactosyl-D-glucosylceramide <=> GM3. N-Acetyl-D-galactosaminyl-(N-acetylneuraminyl)-D-galactosyl-D-glucosylceramide + H2O <=> GM3 + N-Acetyl-D-galactosamine (R04586, EC 3.2.1.52). Catalysed by hexosaminidase: H4W19_14180.
* Phenylpropanoate <=> cis-3-(Carboxy-ethyl)-3,5-cyclo-hexadiene-1,2-diol. Phenylpropanoate + Oxygen + NADH + H+ <=> cis-3-(Carboxy-ethyl)-3,5-cyclo-hexadiene-1,2-diol + NAD+ (R06782, EC 1.14.12.19). Catalysed by 3-phenylpropionate/trans-cinnamate dioxygenase ferredoxin component: H4W19_08755.
* 5-Hydroxykynurenamine <=> 4,6-Dihydroxyquinoline. 5-Hydroxykynurenamine + H2O + Oxygen <=> 4,6-Dihydroxyquinoline + Ammonia + Hydrogen peroxide + H2O (R04908, EC 1.4.3.4). Catalysed by monoamine oxidase: H4W19_13675.
* Se-Methyl-L-selenocysteine <=> Methaneselenol. Se-Methyl-L-selenocysteine + H2O <=> Pyruvate + Ammonia + Methaneselenol (R09366, EC 4.4.1.1). Catalysed by cystathionine gamma-lyase: H4W19_16425.
* L-Selenocysteine <=> L-Selenocystathionine. O-Phosphorylhomoserine + L-Selenocysteine <=> L-Selenocystathionine + Orthophosphate (R04944, EC 2.5.1.48). Catalysed by cystathionine gamma-synthase: H4W19_09180.
* Selenohomocysteine <=> L-Selenomethionine. Selenohomocysteine + 5-Methyltetrahydropteroyltri-L-glutamate <=> L-Selenomethionine + Tetrahydropteroyltri-L-glutamate (R09365, EC 2.1.1.13). Catalysed by 5-methyltetrahydrofolate--homocysteine methyltransferase: metH, H4W19_03205.
* L-Selenomethionine <=> Methaneselenol. L-Selenomethionine + H2O <=> Methaneselenol + Ammonia + 2-Oxobutanoate (R04770, EC 4.4.1.1). Catalysed by cystathionine gamma-lyase: H4W19_16425.
* L-Selenomethionine <=> Selenomethionyl-tRNA(Met). ATP + L-Selenomethionine + tRNA(Met) <=> AMP + Diphosphate + Selenomethionyl-tRNA(Met) (R04773, EC 6.1.1.10). Catalysed by methionyl-tRNA synthetase: metG (H4W19_06955).
* L-Selenocysteine <=> L-Selenocystathionine. O-Succinyl-L-homoserine + L-Selenocysteine <=> L-Selenocystathionine + Succinate (R04946, EC 2.5.1.48). Catalysed by cystathionine gamma-synthase: H4W19_09180.
* GA2 <=> Lactosylceramide. GA2 + H2O <=> Lactosylceramide + N-Acetyl-D-galactosamine (R03492, EC 3.2.1.52). Catalysed by hexosaminidase: H4W19_14180.
* Guanosine 3'-phosphate <=> Guanosine. Guanosine 3'-phosphate + H2O <=> Guanosine + Orthophosphate (R02148, EC 3.1.3.6). Catalysed by 5'/3'-nucleotidase: surE.
* trans-3-Chloroallyl aldehyde <=> trans-3-Chloro-2-propene-1-ol. trans-3-Chloro-2-propene-1-ol + NAD+ <=> trans-3-Chloroallyl aldehyde + NADH + H+ (R05233, EC 1.1.1.1). Catalysed by S-(hydroxymethyl)glutathione dehydrogenase / alcohol dehydrogenase: H4W19_14370; alcohol dehydrogenase, propanol-preferring: adhP.
* trans-3-Chloro-2-propene-1-ol <=> trans-1,3-Dichloropropene. trans-1,3-Dichloropropene + H2O <=> trans-3-Chloro-2-propene-1-ol + Hydrochloric acid (R05367, EC 3.8.1.5). Catalysed by haloalkane dehalogenase: H4W19_02855.
* cis-3-Chloroallyl aldehyde <=> cis-3-Chloro-2-propene-1-ol. cis-3-Chloro-2-propene-1-ol + NAD+ <=> cis-3-Chloroallyl aldehyde + NADH + H+ (R05234, EC 1.1.1.1). Catalysed by S-(hydroxymethyl)glutathione dehydrogenase / alcohol dehydrogenase: H4W19_14370; alcohol dehydrogenase, propanol-preferring: adhP.
* cis-3-Chloro-2-propene-1-ol <=> cis-1,3-Dichloropropene. cis-1,3-Dichloropropene + H2O <=> cis-3-Chloro-2-propene-1-ol + Hydrochloric acid (R05368, EC 3.8.1.5). Catalysed by haloalkane dehalogenase: H4W19_02855.
* 2-Chloroethanol <=> 1,2-Dichloroethane. 1,2-Dichloroethane + H2O <=> 2-Chloroethanol + Hydrochloric acid (R05284, EC 3.8.1.5). Catalysed by haloalkane dehalogenase: H4W19_02855.
* cis-2-Chloro-4-carboxymethylenebut-2-en-1,4-olide <=> 2-Chloromaleylacetate. cis-2-Chloro-4-carboxymethylenebut-2-en-1,4-olide + H2O <=> 2-Chloromaleylacetate (R05511, EC 3.1.1.45). Catalysed by carboxymethylenebutenolidase: H4W19_06900.
* L-Allothreonine <=> Glycine. L-Allothreonine <=> Glycine + Acetaldehyde (R06171, EC 4.1.2.48). Catalysed by threonine aldolase: H4W19_16220.
* 1-(1-Alkenyl)-sn-glycero-3-phosphoethanolamine <=> O-1-Alk-1-enyl-2-acyl-sn-glycero-3-phosphoethanolamine. O-1-Alk-1-enyl-2-acyl-sn-glycero-3-phosphoethanolamine + H2O <=> 1-(1-Alkenyl)-sn-glycero-3-phosphoethanolamine + Carboxylate (R07379, EC 3.1.1.4). Catalysed by phospholipase A1/A2: H4W19_06260.
* 4-Fluoromuconolactone <=> 2-Maleylacetate. 4-Fluoromuconolactone + H2O <=> 2-Maleylacetate + Hydrofluoric acid (R08121, EC 3.1.1.45). Catalysed by carboxymethylenebutenolidase: H4W19_06900.
* Linamarin <=> Acetone cyanohydrin. Linamarin + H2O <=> Acetone cyanohydrin + beta-D-Glucose (R10040, EC 3.2.1.21). Catalysed by beta-glucosidase: H4W19_05910, H4W19_08250, H4W19_17215.
* (S)-2-Aminobutanoate <=> 2-Oxobutanoate. (S)-2-Aminobutanoate + 2-Oxoglutarate <=> 2-Oxobutanoate + L-Glutamate (R10991, EC 2.6.1.42). Catalysed by branched-chain amino acid aminotransferase: H4W19_17690.
* (S)-2-Aminobutanoate <=> gamma-L-Glutamyl-L-2-aminobutyrate. ATP + L-Glutamate + (S)-2-Aminobutanoate <=> ADP + Orthophosphate + gamma-L-Glutamyl-L-2-aminobutyrate (R10993, EC 6.3.2.2). Catalysed by glutamate---cysteine ligase: H4W19_14320.
* gamma-L-Glutamyl-L-2-aminobutyrate <=> Ophthalmate. ATP + gamma-L-Glutamyl-L-2-aminobutyrate + Glycine <=> ADP + Orthophosphate + Ophthalmate (R10994, EC 6.3.2.3). Catalysed by glutathione synthase: gshB.
* H. pylori KDO2-lipid IVA <=> Stearoyl-KDO2-lipid IVA. Octadecanoyl-[acyl-carrier protein] + H. pylori KDO2-lipid IVA <=> Stearoyl-KDO2-lipid IVA + Acyl-carrier protein (R12193, EC 2.3.1.-). Catalysed by Kdo2-lipid IVA lauroyltransferase/acyltransferase: H4W19_15255, H4W19_15635, lpxL.
* UDP-N-acetylmuramoyl-L-alanine <=> UDP-N-acetyl-alpha-D-muramoyl-L-alanyl-L-glutamate. ATP + UDP-N-acetylmuramoyl-L-alanine + L-Glutamate <=> ADP + Orthophosphate + UDP-N-acetyl-alpha-D-muramoyl-L-alanyl-L-glutamate (R12272, EC 6.3.2.53). Catalysed by UDP-N-acetylmuramoyl-L-alanine---L-glutamate ligase: H4W19_08625.
* UDP-N-acetyl-alpha-D-muramoyl-L-alanyl-L-glutamate <=> UDP-N-acetylmuramoyl-L-alanyl-D-glutamate. ATP + UDP-N-acetyl-alpha-D-muramoyl-L-alanyl-L-glutamate + H2O <=> AMP + Diphosphate + UDP-N-acetylmuramoyl-L-alanyl-D-glutamate (R12271, EC 5.1.1.23). Catalysed by UDP-N-acetyl-alpha-D-muramoyl-L-alanyl-L-glutamate epimerase: H4W19_08630.
* Daidzin <=> Daidzein. Daidzin + H2O <=> Daidzein + beta-D-Glucose (R13051, EC 3.2.1.21). Catalysed by beta-glucosidase: H4W19_05910, H4W19_08250, H4W19_17215.
* Acyl-[acyl-carrier protein] + Malonyl-[acyl-carrier protein] <=> 3-Oxoacyl-[acyl-carrier protein] + CO2 + Acyl-carrier protein (R02768, EC 2.3.1.179, 2.3.1.41). Catalysed by 3-oxoacyl-[acyl-carrier-protein] synthase I: H4W19_04710, fabB; 3-oxoacyl-[acyl-carrier-protein] synthase II: fabF, H4W19_04695.
* 1,3,4,6-Tetrachloro-1,4-cyclohexadiene + H2O <=> 2,4,5-Trichloro-2,5-cyclohexadiene-1-ol + Hydrochloric acid (R05369, EC 3.8.1.5). Catalysed by haloalkane dehalogenase: H4W19_02855.
* 2,4,5-Trichloro-2,5-cyclohexadiene-1-ol + H2O <=> 2,5-Dichloro-2,5-cyclohexadiene-1,4-diol + Hydrochloric acid (R05370, EC 3.8.1.5). Catalysed by haloalkane dehalogenase: H4W19_02855.

## Other genes on the map
* ccoN (H4W19_11335): cytochrome-c oxidase, cbb3-type subunit I [K00404; EC 7.1.1.9]
* ccoO (H4W19_11340): cytochrome-c oxidase, cbb3-type subunit II [K00405]
* ccoP (H4W19_11350): cytochrome-c oxidase, cbb3-type subunit III [K00406]
* H4W19_11345: cbb3-type cytochrome c oxidase subunit 3 [K00407]
* petA (H4W19_08475): ubiquinol-cytochrome c reductase iron-sulfur subunit [K00411; EC 7.1.1.8]
* H4W19_08470: cytochrome bc complex cytochrome b subunit [K00412]
* H4W19_08465: cytochrome c1 [K00413]
* cydX (H4W19_11320): cytochrome bd-I oxidase subunit CydX [K00424; EC 7.1.1.7]
* H4W19_00115: acyl-CoA desaturase [K00507; EC 1.14.19.1]
* atpB (H4W19_11585): F0F1 ATP synthase subunit A [K02108]
* H4W19_11575: F0F1 ATP synthase subunit B [K02109]
* atpE (H4W19_11580): F0F1 ATP synthase subunit C [K02110]
* H4W19_11565: F0F1 ATP synthase subunit alpha [K02111; EC 7.1.2.2, 7.2.2.1]
* atpD (H4W19_11555): F0F1 ATP synthase subunit beta [K02112; EC 7.1.2.2, 7.2.2.1]
* H4W19_11570: F0F1 ATP synthase subunit delta [K02113]
* H4W19_11550: F0F1 ATP synthase subunit epsilon [K02114]
* atpG (H4W19_11560): F0F1 ATP synthase subunit gamma [K02115]
* H4W19_14055: cytochrome c oxidase assembly protein [K02258]
* ctaD (H4W19_14050): cytochrome c oxidase subunit I [K02274; EC 7.1.1.9]
* coxB (H4W19_14045): cytochrome c oxidase subunit II [K02275; EC 7.1.1.9]
* H4W19_14060: cytochrome c oxidase subunit 3 [K02276; EC 7.1.1.9]
* cyoC (H4W19_00390): cytochrome o ubiquinol oxidase subunit III [K02299]
* cyoD (H4W19_00395): cytochrome o ubiquinol oxidase subunit IV [K02300]
* H4W19_15215: O-antigen ligase family protein [K02847; EC 2.4.99.26]
* H4W19_09440: penicillin-binding protein 2 [K03587; EC 3.4.16.4]
* mtgA (H4W19_09230): monofunctional biosynthetic peptidoglycan transglycosylase [K03814; EC 2.4.99.28]
* H4W19_15085: NAD(P)/FAD-dependent oxidoreductase [K03885; EC 1.6.5.9]
* mrcB (H4W19_17270): penicillin-binding protein 1B [K05365; EC 2.4.99.28, 3.4.16.4]
* H4W19_09870: penicillin-binding protein 1A [K05366; EC 2.4.99.28, 3.4.16.4]
* pbpC (H4W19_05995): penicillin-binding protein 1C [K05367; EC 2.4.99.28]
* mrdA (H4W19_15555): penicillin-binding protein 2 [K05515; EC 3.4.16.4]
* H4W19_15575: D-alanyl-D-alanine carboxypeptidase [K07258; EC 3.4.16.4]
* H4W19_00910: D-alanyl-D-alanine carboxypeptidase family protein [K07260; EC 3.4.17.14]
* H4W19_02005: acyl-CoA desaturase [K22769; EC 1.14.19.-]
* H4W19_02000: ferredoxin reductase [K22770]
* H4W19_03930: SCP2 sterol-binding domain-containing protein [K24843]

## Modules complete in this genome
* Valine/isoleucine biosynthesis, pyruvate => valine / 2-oxobutanoate => isoleucine (M00019)
* Shikimate pathway, phosphoenolpyruvate + erythrose-4P => chorismate (M00022)
* Tryptophan biosynthesis, chorismate => tryptophan (M00023)
* Phenylalanine biosynthesis, chorismate => phenylpyruvate => phenylalanine (M00024)
* Tyrosine biosynthesis, chorismate => HPP => tyrosine (M00025)
* Riboflavin biosynthesis, plants and bacteria, GTP => riboflavin/FMN/FAD (M00125)
* Tetrahydrofolate biosynthesis, GTP => THF (M00126)
* Histidine biosynthesis, PRPP => histidine (M00026)
* Ornithine biosynthesis, glutamate => ornithine (M00028)
* Methionine degradation (M00035)
* De novo purine biosynthesis, PRPP + glutamine => IMP (M00048)
* Adenine ribonucleotide biosynthesis, IMP => ADP,ATP (M00049)
* Guanine ribonucleotide biosynthesis, IMP => GDP,GTP (M00050)
* Pyrimidine ribonucleotide biosynthesis, UMP => UDP/UTP,CDP/CTP (M00052)
* Cytochrome c oxidase, cbb3-type (M00156)
* Deoxyribonucleotide biosynthesis, ADP/GDP/CDP/UDP => dATP/dGTP/dCTP/dUTP (M00053)
* Methionine salvage pathway (M00034)
* Leucine degradation, leucine => acetoacetate + acetyl-CoA (M00036)
* beta-Oxidation, acyl-CoA synthesis (M00086)
* CMP-KDO biosynthesis, ribulose-5P => CMP-KDO (M00063)
* Cytochrome bd ubiquinol oxidase (M00153)
* Cysteine biosynthesis, homocysteine + serine => cysteine (M00338)
* Tryptophan metabolism, tryptophan => kynurenine => 2-aminomuconate (M00038)
* Tyrosine degradation, tyrosine => homogentisate (M00044)
* Histidine degradation, histidine => N-formiminoglutamate => glutamate (M00045)
* NADH:quinone oxidoreductase, prokaryotes (M00144)
* Succinate dehydrogenase, prokaryotes (M00149)
* Citrate cycle, first carbon oxidation, oxaloacetate => 2-oxoglutarate (M00010)
* Citrate cycle, second carbon oxidation, 2-oxoglutarate => oxaloacetate (M00011)
* Glyoxylate cycle (M00012)
* Glycolysis, core module involving three-carbon compounds (M00002)
* Gluconeogenesis, oxaloacetate => fructose-6P (M00003)
* Pentose phosphate pathway (Pentose phosphate cycle) (M00004)
* PRPP biosynthesis, ribose-5P => PRPP (M00005)
* Pentose phosphate pathway, oxidative phase, glucose-6P => ribulose-5P (M00006)
* Glycolysis (Embden-Meyerhof pathway), glucose => pyruvate (M00001)
* NAD biosynthesis, aspartate => quinolinate => NAD (M00115)
* Glutathione biosynthesis, glutamate => glutathione (M00118)
* Pantothenate biosynthesis, valine/L-aspartate => pantothenate (M00119)
* Pentose phosphate pathway, non-oxidative phase, fructose-6P => ribose-5P (M00007)
* Entner-Doudoroff pathway, glucose-6P => glyceraldehyde-3P + pyruvate (M00008)
* Citrate cycle (TCA cycle, Krebs cycle) (M00009)
* Proline biosynthesis, glutamate => proline (M00015)
* Lysine biosynthesis, succinyl-DAP pathway, aspartate => lysine (M00016)
* Threonine biosynthesis, aspartate => homoserine => threonine (M00018)
* Coenzyme A biosynthesis, pantothenate => CoA (M00120)
* Heme biosynthesis, plants and bacteria, glutamate => heme (M00121)
* Biotin biosynthesis, pimeloyl-ACP/CoA => biotin (M00123)
* Assimilatory sulfate reduction, sulfate => H2S (M00176)
* Cytochrome bc1 complex respiratory unit (M00151)
* Cytochrome c oxidase, prokaryotes (M00155)
* UDP-Glc biosynthesis, Glc => UDP-Glc (M00549)
* Glycine cleavage system (M00621)
* Cytochrome o ubiquinol oxidase (M00417)
* Isoleucine biosynthesis, threonine => 2-oxobutanoate => isoleucine (M00570)
* F-type ATPase, prokaryotes and chloroplasts (M00157)
* Leucine biosynthesis, 2-oxoisovalerate => 2-oxoisocaproate (M00432)
* Fatty acid biosynthesis, initiation (M00082)
* Fatty acid biosynthesis, elongation (M00083)
* CAM (Crassulacean acid metabolism), dark (M00168)
* Pyruvate oxidation, pyruvate => acetyl-CoA (M00307)
* beta-Oxidation (M00087)
* Phosphatidylethanolamine (PE) biosynthesis, PA => PS => PE (M00093)
* Siroheme biosynthesis, glutamyl-tRNA => siroheme (M00846)
* dTDP-L-Rha biosynthesis, Glc-1P => dTDP-L-Rha (M00793)
* Arginine biosynthesis, glutamate => acetylcitrulline => arginine (M00845)
* Lipoic acid biosynthesis, plants and bacteria, octanoyl-ACP => dihydrolipoyl-E2/H (M00881)
* Molybdenum cofactor biosynthesis, GTP => molybdenum cofactor (M00880)
* Pyrimidine deoxyribonucleotide biosynthesis, UDP => dTTP (M00938)
* Proline degradation, proline => glutamate (M00970)
* UDP-GlcNAc biosynthesis, prokaryotes, Fru-6P => UDP-GlcNAc (M00909)
* Adenine ribonucleotide degradation, AMP => Urate (M00958)
* NAD biosynthesis, tryptophan => quinolinate => NAD (M00912)
* UDP-MurNAc biosynthesis, Fru-6P => UDP-MurNAc (M00995)
* PreQ1 biosynthesis, GTP => 7-Aminomethyl-7-deazaguanine (M00988)
* UDP-GlcA/GalA biosynthesis, UDP-Glc => UDP-GlcA => UDP-GalA (M00999)
* UDP-MurNAc biosynthesis, anhMurNAc => UDP-MurNAc (M00996)
* Methylcitrate cycle (M00982)
* GDP-Man biosynthesis, Fru-6P => GDP-Man (M01000)

## Related pathways
* Glycolysis / Gluconeogenesis; Citrate cycle (TCA cycle); Pentose phosphate pathway; Pentose and glucuronate interconversions; Fructose and mannose metabolism; Galactose metabolism; Ascorbate and aldarate metabolism; Fatty acid biosynthesis; Fatty acid degradation; Cutin, suberine and wax biosynthesis; Mycolic acid biosynthesis; Secondary bile acid biosynthesis; Ubiquinone and other terpenoid-quinone biosynthesis; Oxidative phosphorylation; Arginine biosynthesis; Purine metabolism; Pyrimidine metabolism; Alanine, aspartate and glutamate metabolism; Glycine, serine and threonine metabolism; Monobactam biosynthesis; Cysteine and methionine metabolism; Valine, leucine and isoleucine degradation; Valine, leucine and isoleucine biosynthesis; Lysine biosynthesis; Lysine degradation; Arginine and proline metabolism; Carbapenem biosynthesis; Histidine metabolism; Tyrosine metabolism; Phenylalanine metabolism; Chlorocyclohexane and chlorobenzene degradation; Benzoate degradation; Fluorobenzoate degradation; Tryptophan metabolism; Phenylalanine, tyrosine and tryptophan biosynthesis; Novobiocin biosynthesis; beta-Alanine metabolism; Taurine and hypotaurine metabolism; Selenocompound metabolism; Cyanoamino acid metabolism; D-Amino acid metabolism; Glutathione metabolism; Starch and sucrose metabolism; Other glycan degradation; Amino sugar and nucleotide sugar metabolism; Streptomycin biosynthesis; Polyketide sugar unit biosynthesis; Acarbose and validamycin biosynthesis; Lipopolysaccharide biosynthesis; Biosynthesis of various nucleotide sugars; Exopolysaccharide biosynthesis; Peptidoglycan biosynthesis; Teichoic acid biosynthesis; Glycerolipid metabolism; Inositol phosphate metabolism; Glycerophospholipid metabolism; Ether lipid metabolism; Arachidonic acid metabolism; alpha-Linolenic acid metabolism; Sphingolipid metabolism; Pyruvate metabolism; Dioxin degradation; Xylene degradation; Toluene degradation; Chloroalkane and chloroalkene degradation; Naphthalene degradation; Aminobenzoate degradation; Glyoxylate and dicarboxylate metabolism; Propanoate metabolism; Styrene degradation; Butanoate metabolism; C5-Branched dibasic acid metabolism; One carbon pool by folate; Methane metabolism; Carbon fixation by Calvin cycle; Other carbon fixation pathways; Thiamine metabolism; Riboflavin metabolism; Vitamin B6 metabolism; Nicotinate and nicotinamide metabolism; Pantothenate and CoA biosynthesis; Biotin metabolism; Lipoic acid metabolism; Folate biosynthesis; Porphyrin metabolism; Terpenoid backbone biosynthesis; Pinene, camphor and geraniol degradation; Nitrogen metabolism; Sulfur metabolism; Caprolactam degradation; Degradation of flavonoids; Steroid degradation; Biosynthesis of various plant secondary metabolites; Biosynthesis of unsaturated fatty acids
